One subsystem of universal_model_io (krotlkpt/D_glgC_FBA), a genome-scale metabolic model of an organism or community that the file does not name: 301 reactions (part 1 of 2).
The model file names no subsystems; reactions are grouped by the subsystem or pathway that their identifiers have in BiGG, VMH, KEGG or MetaCyc, so a group may be only a fragment of its pathway.

- D-Ribulose 5-phosphate -> D-Arabinose 5-phosphate in the cytosol. Arabinose-5-phosphate isomerase (EC 5.3.1.13), no gene assigned.
- 1,4-alpha-D-glucan -> Maltohexaose in the compartment p. Alpha-amylase (periplasm), no gene assigned.
- N-Acetylneuraminate -> N-Acetyl-D-mannosamine + Pyruvate in the cytosol. N-Acetylneuraminate lyase (EC 4.1.3.3), no gene assigned.
- N-Acetyl-D-mannosamine + ATP C10H12N5O13P3 -> N-Acetyl-D-mannosamine 6-phosphate + ADP C10H12N5O10P2 + H+ in the cytosol. N-acetyl-D-mannosamine kinase (EC 2.7.1.60), no gene assigned.
- N-Acetyl-D-mannosamine 6-phosphate -> N-Acetyl-D-glucosamine 6-phosphate in the cytosol. N-acetylmannosamine 6-phosphate epimerase (EC 5.1.3.9), no gene assigned.
- N-Acetyl-D-glucosamine 6-phosphate + H2O -> Acetate + D-Glucosamine 6-phosphate in the cytosol. N-acetylglucosamine-6-phosphate deacetylase (EC 3.5.1.25), no gene assigned.
- D-Glucosamine 6-phosphate + H2O -> D-Fructose 6-phosphate + Ammonium in the cytosol. Glucosamine-6-phosphate deaminase (EC 3.5.99.6), no gene assigned.
- D-Fructose 6-phosphate + H2O -> D-Fructose + Phosphate in the cytosol. D-fructose 6-phosphate phosphatase, no gene assigned.
- ATP C10H12N5O13P3 + D-Fructose -> ADP C10H12N5O10P2 + D-Fructose 6-phosphate + H+ in the cytosol. Hexokinase (D-fructose:ATP) (EC 2.7.1.1, 2.7.1.4), no gene assigned.
- Adenosine + H2O -> Adenine + D-Ribose in the cytosol. Adenosine hydrolase (EC 3.2.2.1, 3.2.2.7, 3.2.2.8), no gene assigned.
- ATP C10H12N5O13P3 + D-Ribose -> ADP C10H12N5O10P2 + H+ + Alpha-D-Ribose 5-phosphate in the cytosol. Ribokinase (EC 2.7.1.15), no gene assigned.
- H2O + Alpha-D-Ribose 5-phosphate -> Phosphate + D-Ribose in the cytosol. Ribose 5-phosphate phosphatase, no gene assigned.
- D-Allose + ATP C10H12N5O13P3 -> ADP C10H12N5O10P2 + D-Allose 6-phosphate + H+ in the cytosol. Allose kinase (EC 2.7.1.55), no gene assigned.
- D-Allose 6-phosphate -> Allulose 6-phosphate in the cytosol. Allose 6-phosphate isomerase (EC 5.3.1.6), no gene assigned.
- Allulose 6-phosphate -> D-Fructose 6-phosphate in the cytosol. Allulose 6-phosphate epimerase (EC 5.1.3, 5.1.3.-), no gene assigned.
- Allantoate + 2 H2O + 2 H+ -> CO2 + 2 Ammonium + (-)-Ureidoglycolate in the cytosol. Allantoate amidohydrolase (EC 3.5.3.9), no gene assigned.
- Nicotinamide adenine dinucleotide + (-)-Ureidoglycolate -> H+ + Nicotinamide adenine dinucleotide - reduced + Oxalureate in the cytosol. Ureidoglycolate dehydrogenase (EC 1.1.1.154, 1.1.1.350), no gene assigned.
- D-Altronate -> 2-Dehydro-3-deoxy-D-gluconate + H2O in the cytosol. Altronate hydrolase (EC 4.2.1.7), no gene assigned.
- 2-Dehydro-3-deoxy-D-gluconate + ATP C10H12N5O13P3 -> 2-Dehydro-3-deoxy-D-gluconate 6-phosphate + ADP C10H12N5O10P2 + H+ in the cytosol. 2-dehydro-3-deoxygluconokinase (EC 2.7.1.178, 2.7.1.45), no gene assigned.
- L-Arabinose -> L-Ribulose in the cytosol. L-arabinose isomerase (EC 5.3.1.4, 5.3.1.5), no gene assigned.
- ATP C10H12N5O13P3 + L-Ribulose -> ADP C10H12N5O10P2 + H+ + L-Ribulose 5-phosphate in the cytosol. L-ribulokinase (L-ribulose) (EC 2.7.1.16), no gene assigned.
- L-Ribulose 5-phosphate -> D-Xylulose 5-phosphate in the cytosol. L-ribulose-phosphate 4-epimerase (EC 5.1.3.4), no gene assigned.
- L-ascorbate-6-phosphate + H2O -> 3-keto-L-gulonate-6-phosphate + H+ in the cytosol. L-ascorbate 6-phosphate lactonase (EC 3.1.1, 3.1.1.-), no gene assigned.
- 3-keto-L-gulonate-6-phosphate + H+ -> CO2 + L-Xylulose 5-phosphate in the cytosol. 3-keto-L-gulonate 6-phosphate decarboxylase (EC 4.1.1.85), no gene assigned.
- L-Xylulose 5-phosphate -> L-Ribulose 5-phosphate in the cytosol. L-xylulose 5-phosphate 3-epimerase (EC 5.-.-.-, 5.1.3.22), no gene assigned.
- Trans-Cinnamate + H+ + Nicotinamide adenine dinucleotide - reduced + O2 -> Cis-3-(3-carboxyethenyl)-3,5-cyclohexadiene-1,2-diol + Nicotinamide adenine dinucleotide in the cytosol. Cinnamate dioxygenase (EC 1.14.12.19), no gene assigned.
- Cis-3-(3-carboxyethenyl)-3,5-cyclohexadiene-1,2-diol + Nicotinamide adenine dinucleotide -> 2,3-dihydroxicinnamic acid + H+ + Nicotinamide adenine dinucleotide - reduced in the cytosol. 2,3-dihydroxycinnamate dehydrogenase (EC 1.3.1.87), no gene assigned.
- 2,3-dihydroxicinnamic acid + O2 -> H+ + 2-hydroxy-6-ketononatrienedioate in the cytosol. 2,3-dihydroxycinnamate 1,2-dioxygenase (EC 1.13.11.16), no gene assigned.
- H2O + 2-hydroxy-6-ketononatrienedioate -> Fumarate + 2 H+ + 2-Oxopent-4-enoate in the cytosol. 2-hydroxy-6-ketononotrienedioate hydrolase (EC 3.7.1.14), no gene assigned.
- H2O + 2-Oxopent-4-enoate -> 4-Hydroxy-2-oxopentanoate in the cytosol. 2-oxopent-4-enoate hydratase (EC 4.2.1.80), no gene assigned.
- 4-Hydroxy-2-oxopentanoate -> Acetaldehyde + Pyruvate in the cytosol. 4-hydroxy-2-oxopentanoate aldolase (EC 4.1.2, 4.1.2.n4, 4.1.3.39), no gene assigned.
- 2 Acetaldehyde -> R Acetoin C4H8O2 in the cytosol. Acetaldehyde condensation, no gene assigned.
- Acetaldehyde + Ferredoxin (oxidized form 4:2) + H2O -> Acetate + Ferredoxin (reduced form 4:2) + 3 H+ in the cytosol. Acetaldehyde:ferredoxin oxidoreductase, no gene assigned.
- Acetaldehyde + H2O + Nicotinamide adenine dinucleotide -> Acetate + 2 H+ + Nicotinamide adenine dinucleotide - reduced in the cytosol. Aldehyde dehydrogenase (acetaldehyde, NAD) (EC 1.2.1.3, 1.2.1.5), no gene assigned.
- Acetaldehyde + H2O + Nicotinamide adenine dinucleotide phosphate -> Acetate + 2 H+ + Nicotinamide adenine dinucleotide phosphate - reduced in the cytosol. Aldehyde dehydrogenase (acetaldehyde, NADP) (EC 1.2.1.-, 1.2.1.4, 1.2.1.5), no gene assigned.
- H2O + 2-hydroxy-6-ketononatrienedioate -> Fumarate + H+ + 2-Oxopent-4-enoate in the cytosol. 2-hydroxy-6-ketononotrienedioate hydrolase (EC 3.7.1.14), no gene assigned.
- 2,3-dihydroxicinnamic acid + O2 -> 2-hydroxy-6-ketononatrienedioate in the cytosol. 2,3-dihydroxycinnamate 1,2-dioxygenase (EC 1.13.11.16), no gene assigned.
- Diacetylchitobiose-6-phosphate + H2O -> N-Acetyl-D-glucosamine 6-phosphate + N-Acetyl-D-glucosamine in the cytosol. Diacetylchitobiose-6-phosphate hydrolase, no gene assigned.
- 6,7-Dihydropteridine + 3 H+ + Nicotinamide adenine dinucleotide phosphate - reduced -> Nicotinamide adenine dinucleotide phosphate + 5,6,7,8-tetrahydropteridine in the cytosol. Dihydropteridine reductase (EC 1.5.1.34), no gene assigned.
- 2,5-diketo-D-gluconate + H+ + Nicotinamide adenine dinucleotide phosphate - reduced -> 2-Dehydro-L-gulonate + Nicotinamide adenine dinucleotide phosphate in the cytosol. 2,5-diketo-D-gluconate reductase, no gene assigned.
- 2-Dehydro-L-gulonate + H+ + Nicotinamide adenine dinucleotide - reduced -> D-Gluconate + Nicotinamide adenine dinucleotide in the cytosol. 2-Dehydro-L-gulonate reductase to gluconate (NADH), no gene assigned.
- ATP C10H12N5O13P3 + D-Gluconate -> 6-Phospho-D-gluconate + ADP C10H12N5O10P2 + H+ in the cytosol. Gluconokinase (EC 2.7.1.12), no gene assigned.
- 6-Phospho-D-gluconate + H2O -> D-Gluconate + Phosphate in the cytosol. Phosphogluconate phosphatase, no gene assigned.
- D-Gluconate + Nicotinamide adenine dinucleotide -> 5-Dehydro-D-gluconate + H+ + Nicotinamide adenine dinucleotide - reduced in the cytosol. 5-keto-D-gluconate 5-reductase, no gene assigned.
- 5-Dehydro-D-gluconate + H+ + Nicotinamide adenine dinucleotide - reduced -> L-Idonate + Nicotinamide adenine dinucleotide in the cytosol. L-idonate 5-dehydrogenase (EC 1.1.1.264, 1.1.1.366), no gene assigned.
- 5-Dehydro-D-gluconate + H+ + Nicotinamide adenine dinucleotide phosphate - reduced -> L-Idonate + Nicotinamide adenine dinucleotide phosphate in the cytosol. L-indonate 5-dehydrogenase (NADP) (EC 1.1.1.264), no gene assigned.
- 5-Dehydro-D-gluconate + H+ + Nicotinamide adenine dinucleotide phosphate - reduced -> D-Gluconate + Nicotinamide adenine dinucleotide phosphate in the cytosol. 5-dehydro-D-gluconate reductase (EC 1.1.1, 1.1.1.69), no gene assigned.
- 2-Dehydro-L-gulonate + H+ + Nicotinamide adenine dinucleotide - reduced -> L-Idonate + Nicotinamide adenine dinucleotide in the cytosol. 2-dehydro-L-gulonate reductase (NADH), no gene assigned.
- 2-Dehydro-L-gulonate + H+ + Nicotinamide adenine dinucleotide phosphate - reduced -> D-Gluconate + Nicotinamide adenine dinucleotide phosphate in the cytosol. 2-Dehydro-L-gulonate reductase to gluconate (NADPH), no gene assigned.
- 2-Dehydro-L-gulonate + H+ + Nicotinamide adenine dinucleotide phosphate - reduced -> L-Idonate + Nicotinamide adenine dinucleotide phosphate in the cytosol. 2-dehydro-L-gulonate reductase (NADPH), no gene assigned.
- 2,5-diketo-D-gluconate + H+ + Nicotinamide adenine dinucleotide - reduced -> 5-Dehydro-D-gluconate + Nicotinamide adenine dinucleotide in the cytosol. 2,5-diketo-D-gluconate reductase (NADH), no gene assigned.
- 2,5-diketo-D-gluconate + H+ + Nicotinamide adenine dinucleotide phosphate - reduced -> 5-Dehydro-D-gluconate + Nicotinamide adenine dinucleotide phosphate in the cytosol. 2,5-diketo-D-gluconate reductase (NADPH) (EC 1.1.1, 1.1.1.215), no gene assigned.
- L-Fucose -> L-fuculose in the cytosol. L-fucose isomerase (EC 5.3.1.3), no gene assigned.
- ATP C10H12N5O13P3 + L-fuculose -> ADP C10H12N5O10P2 + L-Fuculose 1-phosphate + H+ in the cytosol. L-fuculokinase (EC 2.7.1.51), no gene assigned.
- L-Fuculose 1-phosphate -> Dihydroxyacetone phosphate + L-Lactaldehyde in the cytosol. L-fuculose 1-phosphate aldolase (EC 4.1.2.17), no gene assigned.
- Dihydroxyacetone phosphate + H2O -> Dihydroxyacetone + Phosphate in the cytosol. Alkaline phosphatase (EC 3.1.3, 3.1.3.1, 3.1.3.2), no gene assigned.
- Dihydroxyacetone + Phosphoenolpyruvate -> Dihydroxyacetone phosphate + Pyruvate in the cytosol. Dihydroxyacetone phosphotransferase (EC 2.7.1.121), no gene assigned.
- H2O + L-Lactaldehyde + Nicotinamide adenine dinucleotide -> 2 H+ + L-Lactate + Nicotinamide adenine dinucleotide - reduced in the cytosol. Lactaldehyde dehydrogenase (EC 1.2.1.22), no gene assigned.
- H+ + L-Lactaldehyde + Nicotinamide adenine dinucleotide phosphate - reduced -> (S)-Propane-1,2-diol + Nicotinamide adenine dinucleotide phosphate in the cytosol. Lacaldehyde reductase (S-propane-1,2-diol forming), no gene assigned.
- (S)-Propane-1,2-diol -> H2O + Propanal in the cytosol. Propanediol dehydratase (EC 4.2.1.28), no gene assigned.
- Ferredoxin (oxidized form 4:2) + H2O + Propanal -> Ferredoxin (reduced form 4:2) + 3 H+ + Propionate (n-C3:0) in the cytosol. Propanal:ferredoxin oxidoreductase, no gene assigned.
- ATP C10H12N5O13P3 + Coenzyme A + Propionate (n-C3:0) -> ADP C10H12N5O10P2 + Phosphate + Propanoyl-CoA in the cytosol. Acetate-CoA ligase (ADP-forming) (EC 6.2.1.13), no gene assigned.
- Propanoyl-CoA + Succinate -> Propionate (n-C3:0) + Succinyl-CoA in the cytosol. Propanoyl-CoA: succinate CoA-transferase (EC 2.8.3.1), no gene assigned.
- Succinyl-CoA -> (S)-Methylmalonyl-CoA in the cytosol. Methylmalonyl-CoA mutase, no gene assigned.
- H+ + (S)-Methylmalonyl-CoA -> CO2 + Propanoyl-CoA in the cytosol. Methylmalonyl-CoA decarboxylase (EC 4.1.1.41, 4.1.1.9), no gene assigned.
- Phosphate + Propanoyl-CoA -> Coenzyme A + Propanoyl phosphate in the cytosol. Phosphate acetyltransferase (EC 2.3.1.222, 2.3.1.8), no gene assigned.
- ADP C10H12N5O10P2 + Propanoyl phosphate -> ATP C10H12N5O13P3 + Propionate (n-C3:0) in the cytosol. Propionate kinase (EC 2.7.2.15), no gene assigned.
- H2O + Oxaloacetate + Propanoyl-CoA -> 2-Methylcitrate + Coenzyme A + H+ in the cytosol. 2-methylcitrate synthase (EC 2.3.3.5), no gene assigned.
- 2-Methylcitrate -> Cis-2-Methylaconitate + H2O in the cytosol. 2-methylcitrate dehydratase (EC 4.2.1.79), no gene assigned.
- Cis-2-Methylaconitate + H2O -> Methylisocitrate in the cytosol. 2-methylisocitrate dehydratase (EC 4.2.1.99), no gene assigned.
- Methylisocitrate -> Pyruvate + Succinate in the cytosol. Methylisocitrate lyase (EC 4.1.3.30), no gene assigned.
- Nicotinamide adenine dinucleotide phosphate + Propanoyl-CoA -> H+ + Nicotinamide adenine dinucleotide phosphate - reduced + Propenoyl-CoA in the cytosol. Propanoyl-CoA:NADP+ 2-oxidoreductase (EC 1.3.1.-, 1.3.1.84), no gene assigned.
- 3-Methylbutanoic acid + Succinyl-CoA -> Isovaleryl-CoA + Succinate in the cytosol. 3-oxoacid CoA-transferase (Succinyl-CoA: 3-methylbutanoate), no gene assigned.
- Flavin adenine dinucleotide oxidized + Isovaleryl-CoA -> 3-Methylbut-2-enoyl-CoA + Flavin adenine dinucleotide reduced in the cytosol. 3-Methylbutanoyl-CoA:(acceptor) 2,3-oxidoreductase (EC 1.3.8.4, 1.3.8.7, 1.3.99.10), no gene assigned.
- Succinyl-CoA -> (R)-Methylmalonyl-CoA in the cytosol. Methylmalonyl-CoA mutase (EC 5.4.99.2), no gene assigned.
- (R)-Methylmalonyl-CoA -> (S)-Methylmalonyl-CoA in the cytosol. Methylmalonyl-CoA epimerase (EC 5.1.99.1), no gene assigned.
- H2O + Nicotinamide adenine dinucleotide phosphate + Propanal -> 2 H+ + Nicotinamide adenine dinucleotide phosphate - reduced + Propionate (n-C3:0) in the cytosol. Aldehyde dehydrogenase (propanal, NADP), no gene assigned.
- H+ + L-Lactaldehyde + Nicotinamide adenine dinucleotide - reduced -> (S)-Propane-1,2-diol + Nicotinamide adenine dinucleotide in the cytosol. Lacaldehyde reductase (S-propane-1,2-diol forming) (EC 1.1.1.77), no gene assigned.
- D-Galactarate -> 5-Dehydro-4-deoxy-D-glucarate + H2O in the cytosol. Galactarate dehydratase (EC 4.2.1.42), no gene assigned.
- 5-Dehydro-4-deoxy-D-glucarate -> 2-Hydroxy-3-oxopropanoate + Pyruvate in the cytosol. 5-dehydro-4-deoxyglucarate aldolase (EC 4.1.2.20), no gene assigned.
- 2-Hydroxy-3-oxopropanoate + H+ + Nicotinamide adenine dinucleotide - reduced -> (R)-Glycerate + Nicotinamide adenine dinucleotide in the cytosol. Tartronate semialdehyde reductase (EC 1.1.1, 1.1.1.60), no gene assigned.
- Beta D-Galactose -> D-Galactose in the compartment p. Aldose-1-epimerase (EC 5.1.3.3), no gene assigned.
- D-Glucarate -> 5-Dehydro-4-deoxy-D-glucarate + H2O in the cytosol. Glucarate dehydratase (EC 4.2.1.40), no gene assigned.
- D-Galacturonate -> D-Tagaturonate in the cytosol. Glucuronate isomerase (D-galacturonate) (EC 5.3.1.12), no gene assigned.
- H2O + Lactose C12H22O11 -> D-Galactose + D-Glucose in the cytosol. B-galactosidase (EC 3.2.1.108, 3.2.1.23), no gene assigned.
- ATP C10H12N5O13P3 + D-Galactose -> ADP C10H12N5O10P2 + Alpha-D-Galactose 1-phosphate + H+ in the cytosol. Galactokinase (EC 2.7.1.6), no gene assigned.
- Alpha-D-Galactose 1-phosphate + UDPglucose -> D-Glucose 1-phosphate + UDPgalactose in the cytosol. UDPglucose--hexose-1-phosphate uridylyltransferase (EC 2.7.7.12), no gene assigned.
- D-Glucose 1-phosphate -> D-Glucose 6-phosphate in the cytosol. Phosphoglucomutase (EC 5.4.2.2, 5.4.2.5, 5.4.2.8), no gene assigned.
- D-Glucose 6-phosphate + UDPglucose -> H+ + Alpha,alpha'-Trehalose 6-phosphate + UDP C9H11N2O12P2 in the cytosol. Alpha,alpha-trehalose-phosphate synthase (UDP-forming) (EC 2.4.1.15), no gene assigned.
- H2O + Alpha,alpha'-Trehalose 6-phosphate -> D-Glucose 6-phosphate + D-Glucose in the cytosol. Trehalose-6-phosphate hydrolase (EC 3.2.1.122, 3.2.1.93), no gene assigned.
- D-Glucose -> D-Fructose in the cytosol. Xylose isomerase (EC 5.3.1.5), no gene assigned.
- Acetyl-CoA + D-Glucose -> 6-Acetyl-D-glucose + Coenzyme A in the cytosol. D-glucose O-acetyltransferase (EC 2.3.1.79), no gene assigned.
- H2O + Alpha,alpha'-Trehalose 6-phosphate -> Phosphate + Trehalose in the cytosol. Trehalose-phosphatase (EC 3.1.3.12), no gene assigned.
- H2O + Trehalose -> 2 D-Glucose in the cytosol. Alpha,alpha-trehalase (EC 3.2.1.28), no gene assigned.
- Trehalose -> Maltose C12H22O11 in the cytosol. Maltose trehalose isomerase (EC 5.4.99.16), no gene assigned.
- Maltose C12H22O11 + Maltopentaose -> D-Glucose + Maltohexaose in the cytosol. Amylomaltase (maltopentaose) (EC 2.4.1.25), no gene assigned.
- Maltose C12H22O11 + Maltohexaose -> D-Glucose + Maltoheptaose in the cytosol. Amylomaltase (maltohexaose) (EC 2.4.1.25), no gene assigned.
- H2O + Maltoheptaose -> D-Glucose + Maltohexaose in the cytosol. Maltodextrin glucosidase (maltoheptaose) (EC 3.2.1.20), no gene assigned.
- H2O + Maltohexaose -> D-Glucose + Maltopentaose in the cytosol. Maltodextrin glucosidase (maltohexaose) (EC 3.2.1.20), no gene assigned.
- Maltopentaose + Phosphate -> D-Glucose 1-phosphate + Maltotetraose in the cytosol. Maltodextrin phosphorylase (maltopentaose) (EC 2.4.1.1), no gene assigned.
- H2O + Maltotetraose -> D-Glucose + Maltotriose C18H32O16 in the cytosol. Maltodextrin glucosidase (maltotetraose), no gene assigned.
- H2O + Maltotriose C18H32O16 -> D-Glucose + Maltose C12H22O11 in the cytosol. Maltodextrin glucosidase (maltotriose) (EC 3.2.1.20), no gene assigned.
- Maltose C12H22O11 + Maltotriose C18H32O16 -> D-Glucose + Maltotetraose in the cytosol. Amylomaltase (maltotriose) (EC 2.4.1.25), no gene assigned.
- Maltotetraose -> Maltosyltrehalose in the cytosol. Maltooligosyltrehalose synthase (maltotetraose), no gene assigned.
- H2O + Maltosyltrehalose -> Maltose C12H22O11 + Trehalose in the cytosol. Maltooligosyltrehalose trehalohydrolase (maltosyltrehalose), no gene assigned.
- Maltose C12H22O11 + Maltotetraose -> D-Glucose + Maltopentaose in the cytosol. Amylomaltase (maltotetraose) (EC 2.4.1.25), no gene assigned.
- Maltopentaose -> Maltotriosyltrehalose in the cytosol. Maltooligosyltrehalose synthase (maltopentaose), no gene assigned.
- H2O + Maltotriosyltrehalose -> Maltotriose C18H32O16 + Trehalose in the cytosol. Maltooligosyltrehalose trehalohydrolase (maltotriosyltrehalose), no gene assigned.
- Phosphate + Trehalose -> D-Glucose 1-phosphate + D-Glucose in the cytosol. TREP, no gene assigned.
- H2O + Maltopentaose -> D-Glucose + Maltotetraose in the cytosol. Maltodextrin glucosidase (maltopentaose) (EC 3.2.1.20, 3.2.1.74), no gene assigned.
- Acetyl-CoA + Maltose C12H22O11 -> Acetyl-maltose + Coenzyme A in the cytosol. Maltose O-acetyltransferase (EC 2.3.1.79), no gene assigned.
- Maltohexaose + Phosphate -> D-Glucose 1-phosphate + Maltopentaose in the cytosol. Maltodextrin phosphorylase (maltohexaose) (EC 2.4.1.1), no gene assigned.
- Maltohexaose -> Maltotetraosyltrehalose in the cytosol. Maltooligosyltrehalose synthase (maltohexaose), no gene assigned.
- H2O + Maltotetraosyltrehalose -> Maltotetraose + Trehalose in the cytosol. Maltooligosyltrehalose trehalohydrolase (maltotetraosyltrehalose), no gene assigned.
- Maltoheptaose + Phosphate -> D-Glucose 1-phosphate + Maltohexaose in the cytosol. Maltodextrin phosphorylase (maltoheptaose) (EC 2.4.1.1), no gene assigned.
- Maltoheptaose -> Maltopentaosyltrehalose in the cytosol. Maltooligosyltrehalose synthase (maltoheptaose), no gene assigned.
- H2O + Maltopentaosyltrehalose -> Maltopentaose + Trehalose in the cytosol. Maltooligosyltrehalose trehalohydrolase (maltopentaosyltrehalose), no gene assigned.
- H2O + 2(alpha-D-Mannosyl-6-phosphate)-D-glycerate -> (R)-Glycerate + D-Mannose 6-phosphate in the cytosol. 2-O-alpha-mannosyl-6-phosphate-D-glycerate hydrolase (EC 3.2.1.170), no gene assigned.
- D-Mannose 6-phosphate -> D-Fructose 6-phosphate in the cytosol. Mannose-6-phosphate isomerase (EC 5.3.1.8), no gene assigned.
- H2O + D-Mannose 6-phosphate -> D-Mannose + Phosphate in the cytosol. Mannose 6-phosphate phosphatase, no gene assigned.
- ATP C10H12N5O13P3 + D-Mannose -> ADP C10H12N5O10P2 + H+ + D-Mannose 6-phosphate in the cytosol. Hexokinase (D-mannose:ATP) (EC 2.7.1.1, 2.7.1.7), no gene assigned.
- 2-Oxobutanoate + Coenzyme A -> Formate + Propanoyl-CoA in the cytosol. 2-Oxobutanoate formate lyase (EC 2.3.1, 2.3.1.54), no gene assigned.
- 2-Phosphoglycolate + H2O -> Glycolate C2H3O3 + Phosphate in the cytosol. Phosphoglycolate phosphatase (EC 3.1.3.18), no gene assigned.
- Glycolate C2H3O3 + Ubiquinone-8 -> Glyoxylate + Ubiquinol-8 in the cytosol. Glycolate oxidase, no gene assigned.
- L-Glutamate + Glyoxylate -> 2-Oxoglutarate + Glycine in the cytosol. Glycine transaminase (EC 2.6.1.4, 2.6.1.44), no gene assigned.
- 2-Oxoglutarate + O2 + Taurine C2H7NO3S -> Aminoacetaldehyde + CO2 + H+ + Sulfite + Succinate in the cytosol. Taurine dioxygenase (EC 1.14.11.17), no gene assigned.
- Glycolate C2H3O3 + Menaquinone 8 -> Glyoxylate + Menaquinol 8 in the cytosol. Glycolate oxidase, no gene assigned.
- 2-Demethylmenaquinone 8 + Glycolate C2H3O3 -> 2-Demethylmenaquinol 8 + Glyoxylate in the cytosol. Glycolate oxidase, no gene assigned.
- 6 H2O + Myo-Inositol hexakisphosphate -> Myo-Inositol + 6 Phosphate in the compartment p. Phytase (periplasm), no gene assigned.
- H+ + Nicotinamide adenine dinucleotide - reduced + O2 + Phenylpropanoate -> Cis-3-(3-carboxyethyl)-3,5-cyclohexadiene-1,2-diol + Nicotinamide adenine dinucleotide in the cytosol. Phenylpropanoate Dioxygenase (EC 1.14.12.19), no gene assigned.
- Cis-3-(3-carboxyethyl)-3,5-cyclohexadiene-1,2-diol + Nicotinamide adenine dinucleotide -> 3-(2,3-Dihydroxyphenyl)propanoate + H+ + Nicotinamide adenine dinucleotide - reduced in the cytosol. 2,3-dihydroxyphenylpropionate dehydrogenase (EC 1.3.1.87), no gene assigned.
- 3-(2,3-Dihydroxyphenyl)propanoate + O2 -> H+ + 2-Hydroxy-6-oxonona-2,4-diene-1,9-dioate in the cytosol. 2,3-dihydroxypheylpropionate 1,2-dioxygenase (EC 1.13.11.16), no gene assigned.
- H2O + 2-Hydroxy-6-oxonona-2,4-diene-1,9-dioate -> H+ + 2-Oxopent-4-enoate + Succinate in the cytosol. 2-hydroxy-6-ketonona-2,4-dienedioic acid hydrolase (EC 3.7.1.14), no gene assigned.
- H2O + 2-Hydroxy-6-oxonona-2,4-diene-1,9-dioate -> 2 H+ + 2-Oxopent-4-enoate + Succinate in the cytosol. 2-hydroxy-6-ketonona-2,4-dienedioic acid hydrolase (EC 3.7.1.14), no gene assigned.
- 3-(2,3-Dihydroxyphenyl)propanoate + O2 -> 2-Hydroxy-6-oxonona-2,4-diene-1,9-dioate in the cytosol. 2,3-dihydroxypheylpropionate 1,2-dioxygenase (EC 1.13.11.16), no gene assigned.
- ATP C10H12N5O13P3 + Alpha-D-Ribose 1-phosphate -> ADP C10H12N5O10P2 + H+ + D-Ribose 1,5-bisphosphate in the cytosol. Ribose 1-phosphokinase, no gene assigned.
- ATP C10H12N5O13P3 + D-Ribose 1,5-bisphosphate -> ADP C10H12N5O10P2 + 5-Phospho-alpha-D-ribose 1-diphosphate in the cytosol. Ribose-1,5-bisphosphokinase (EC 2.7.4.23), no gene assigned.
- Nicotinamide adenine dinucleotide + D-Sorbitol 6-phosphate -> D-Fructose 6-phosphate + H+ + Nicotinamide adenine dinucleotide - reduced in the cytosol. Sorbitol-6-phosphate dehydrogenase (EC 1.1.1.140), no gene assigned.
- D-Altronate + Nicotinamide adenine dinucleotide -> H+ + Nicotinamide adenine dinucleotide - reduced + D-Tagaturonate in the cytosol. Tagaturonate reductase (EC 1.1.1.58), no gene assigned.
- H2O + Trehalose -> 2 D-Glucose in the compartment p. Alpha,alpha-trehalase (periplasm) (EC 3.2.1.28), no gene assigned.
- UDPglucose -> UDPgalactose in the cytosol. UDPglucose 4-epimerase (EC 5.1.3.2), no gene assigned.
- H2O + UDPgalactose -> Alpha-D-Galactose 1-phosphate + 2 H+ + UMP C9H11N2O9P in the compartment p. UDPgalactose pyrophosphohydrolase (EC 3.6.1.45), no gene assigned.
- Alpha-D-Galactose 1-phosphate + H2O -> D-Galactose + Phosphate in the compartment p. D-galactose 1-phosphatase (EC 3.1.3.94), no gene assigned.
- H2O + UDPglucose -> D-Glucose 1-phosphate + 2 H+ + UMP C9H11N2O9P in the compartment p. UDPglucose pyrophosphohydrolase (EC 3.6.1.45, 3.6.1.8, 3.6.1.9), no gene assigned.
- 2-Dehydro-D-gluconate + H+ + Nicotinamide adenine dinucleotide phosphate - reduced -> D-Gluconate + Nicotinamide adenine dinucleotide phosphate in the cytosol. 2-dehydro-D-gluconate reductase (NADPH) (EC 1.1.1.215), no gene assigned.
- UDPglucose -> 1 3 beta D Glucan C6H10O5 + H+ + UDP C9H11N2O12P2 in the cytosol. 1 3 beta glucan synthase, no gene assigned.
- UDPglucose -> 1 6 beta D Glucan C6H10O5 + H+ + UDP C9H11N2O12P2 in the cytosol. 1 6 beta glucan synthase, no gene assigned.
- 2 Deoxy D glucose 6 phosphate C6H11O8P + H2O -> 2 Deoxy D glucose C6H12O5 + Phosphate in the cytosol. 2 deoxyglucose 6 phosphatase (EC 3.1.3.68), no gene assigned.
- ATP C10H12N5O13P3 + Deoxyribose C5H10O4 -> 2-Deoxy-D-ribose 5-phosphate + ADP C10H12N5O10P2 + H+ in the cytosol. Deoxyribokinase (EC 2.7.1.15), no gene assigned.
- 2-Deoxy-D-ribose 5-phosphate -> Acetaldehyde + Glyceraldehyde 3-phosphate in the cytosol. Deoxyribose-phosphate aldolase (EC 4.1.2.4), no gene assigned.
- Glyceraldehyde 3-phosphate + H2O -> D-Glyceraldehyde + Phosphate in the cytosol. Glyceraldehyde-3-phosphate phosphatase, no gene assigned.
- D-Glyceraldehyde + H+ + Nicotinamide adenine dinucleotide - reduced -> Glycerol + Nicotinamide adenine dinucleotide in the cytosol. Alcohol dehydrogenase (glycerol) (EC 1.1.1.21, 1.1.1.72), no gene assigned.
- Glycerol + Nicotinamide adenine dinucleotide -> Dihydroxyacetone + H+ + Nicotinamide adenine dinucleotide - reduced in the cytosol. Glycerol dehydrogenase (EC 1.1.1.6), no gene assigned.

Subsystem: Alternate Carbon Metabolism